Organism: Mus musculus
Category: Metabolic
Propagated by homology from PW023553

## Description
A triglyceride (TG, triacylglycerol, TAG, or triacylglyceride) is an ester derived from glycerol and three fatty acids. Triglycerides are the main constituents of body fat in humans and other animals, as well as vegetable fat. They are also present in the blood to enable the bidirectional transference of adipose fat and blood glucose from the liver, and are a major component of human skin oils. (Wikipedia) De novo biosynthesis of triglycerides is also known as the phosphatidic acid pathway, and it is mainly associated with the liver and adipose tissue. All membrane-localized enzymes are coloured dark green in the image. First, dihydroxyacetone phosphate (or glycerone phosphate) from glycolysis is used by the cytosolic enzyme glycerol-3-phosphate dehydrogenase [NAD(+)] to synthesize sn-glycerol 3-phosphate. Second, the mitochondrial outer membrane enzyme glycerol-3-phosphate acyltransferase esterifies an acyl-group to the sn-1 position of sn-glycerol 3-phosphate to form 1-acyl-sn-glycerol 3-phosphate (lysophosphatidic acid or LPA). The next three steps are localized to the endoplasmic reticulum membrane. The enzyme 1-acyl-sn-glycerol-3-phosphate acyltransferase converts LPA into phosphatidic acid (1,2-diacyl-sn-glycerol 3-phosphate) by esterifying an acyl-group to the sn-2 position of the glycerol backbone. Next, magnesium-dependent phosphatidate phosphatase catalyzes the conversion of phosphatidic acid into diacylglycerol. Last, the enzyme diacylglycerol O-acyltransferase synthesizes triacylglycerol from diacylglycerol and a fatty acyl-CoA.

## Proteins
Glycerol-3-phosphate dehydrogenase [NAD(+)], cytoplasmic (Gpd1, P13707); Glycerol-3-phosphate dehydrogenase [NAD(+)], cytoplasmic (Gpd1, Q5DTS5); Glycerol-3-phosphate acyltransferase; 1-acyl-sn-glycerol-3-phosphate acyltransferase

## Genes in the diagram
Gpam, Agpat1, Lpin1, Dgat1

## Metabolites
Coenzyme A; DG(20:1(11Z)/14:1(9Z)/0:0); Dihydroxyacetone phosphate; Glycerol 3-phosphate; Gondoyl-CoA; Hydrogen Ion; LysoPA(20:1(11Z)/0:0); Meadoyl-CoA; Myristoleoyl-CoA; NAD; NADH; PA(20:1(11Z)/14:1(9Z)); Phosphate; TG(20:1(11Z)/14:1(9Z)/20:3(5Z,8Z,11Z)); Water

## Reactions among these elements
1. Dihydroxyacetone phosphate + NADH => Glycerol 3-phosphate + NAD; enzyme: Glycerol-3-phosphate dehydrogenase [NAD(+)], cytoplasmic (Gpd1)
2. Gondoyl-CoA + Glycerol 3-phosphate => Coenzyme A + LysoPA(20:1(11Z)/0:0); enzyme: Glycerol-3-phosphate acyltransferase (Gpam)
3. LysoPA(20:1(11Z)/0:0) + Myristoleoyl-CoA => Coenzyme A + PA(20:1(11Z)/14:1(9Z)); enzyme: 1-Acyl-sn-glycerol-3-phosphate acyltransferase
4. PA(20:1(11Z)/14:1(9Z)) + Water => DG(20:1(11Z)/14:1(9Z)/0:0) + Phosphate; enzyme: Phosphatidate phosphatase
5. DG(20:1(11Z)/14:1(9Z)/0:0) + Meadoyl-CoA => TG(20:1(11Z)/14:1(9Z)/20:3(5Z,8Z,11Z)) + Coenzyme A; enzyme: Diacylglycerol O-acyltransferase

Pathway: De Novo Triacylglycerol Biosynthesis TG(20:1(11Z)/14:1(9Z)/20:3(5Z,8Z,11Z)) (PW137858)